A KEGG organism pathway
Organism: Legionella pneumophila subsp. pneumophila ATCC 43290 (serogroup 12) (Prokaryotes > Bacteria > other Gammaproteobacteria > Legionella)
Projected from a reference pathway through KEGG orthologs, so not all of it need apply to this organism.

[Reaction sequence 1]
1) Carbamoyl phosphate + L-Ornithine => L-Citrulline. Carbamoyl phosphate + L-Ornithine <=> Orthophosphate + L-Citrulline (R01398, EC 2.1.3.3). Catalysed by ornithine carbamoyltransferase: lp12_0499.
2) L-Citrulline + L-Aspartate => N-(L-Arginino)succinate. ATP + L-Citrulline + L-Aspartate <=> AMP + Diphosphate + N-(L-Arginino)succinate (R01954, EC 6.3.4.5). Catalysed by argininosuccinate synthase: lp12_0497.
3) N-(L-Arginino)succinate => L-Arginine + Fumarate. N-(L-Arginino)succinate <=> Fumarate + L-Arginine (R01086, EC 4.3.2.1). Catalysed by argininosuccinate lyase: lp12_0498.

[Reaction sequence 2 (genes listed for only part of it)]
1) Ammonia => L-Glutamine. ATP + L-Glutamate + Ammonia <=> ADP + Orthophosphate + L-Glutamine (R00253, EC 6.3.1.2). Catalysed by glutamine synthetase: lp12_1302, lp12_2244.
2) L-Glutamine => Carbamoyl phosphate. 2 ATP + L-Glutamine + HCO3- + H2O <=> 2 ADP + Orthophosphate + L-Glutamate + Carbamoyl phosphate (R00575, EC 6.3.5.5). Catalysed by carbamoyl-phosphate synthase large subunit: lp12_2618; carbamoyl-phosphate synthase small subunit: lp12_1964.
3) Carbamoyl phosphate => L-Citrulline. Reaction R01398 (lp12_0499), as in step 1 of reaction sequence 1.
4) L-Citrulline => N-(L-Arginino)succinate. Reaction R01954 (lp12_0497), as in step 2 of reaction sequence 1.
5) N-(L-Arginino)succinate => L-Arginine. Reaction R01086 (lp12_0498), as in step 3 of reaction sequence 1.
6) L-Arginine => CO2 + Ammonia. Reaction R13308. No gene is listed for this step.

[Reaction sequence 3 (genes listed for only part of it)]
1) L-Glutamate => N-Acetyl-L-glutamate. Reaction R00259. No gene is listed for this step.
2) N-Acetyl-L-glutamate => N-Acetyl-L-glutamate 5-phosphate. Reaction R02649. No gene is listed for this step.
3) N-Acetyl-L-glutamate 5-phosphate => N-Acetyl-L-glutamate 5-semialdehyde. Reaction R03443. No gene is listed for this step.
4) N-Acetyl-L-glutamate 5-semialdehyde => N-Acetylornithine. N-Acetylornithine + 2-Oxoglutarate <=> N-Acetyl-L-glutamate 5-semialdehyde + L-Glutamate (R02283, EC 2.6.1.11). Catalysed by acetylornithine/N-succinyldiaminopimelate aminotransferase: lp12_2960.
5) N-Acetylornithine + Carbamoyl phosphate => N-Acetyl-L-citrulline. Reaction R07245. No gene is listed for this step.
6) N-Acetyl-L-citrulline => L-Citrulline. N-Acetyl-L-citrulline + H2O <=> Acetate + L-Citrulline (R09107, EC 3.5.1.16). Catalysed by acetylornithine deacetylase: lp12_1144.
7) L-Citrulline + L-Aspartate => N-(L-Arginino)succinate. Reaction R01954 (lp12_0497), as in step 2 of reaction sequence 1.
8) N-(L-Arginino)succinate => L-Arginine + Fumarate. Reaction R01086 (lp12_0498), as in step 3 of reaction sequence 1.

[Further reactions]
N-Acetylornithine => L-Ornithine. N-Acetylornithine + H2O <=> Acetate + L-Ornithine (R00669, EC 3.5.1.16). Catalysed by acetylornithine deacetylase: lp12_1144.
L-Glutamate <=> Ammonia. L-Glutamate + NAD+ + H2O <=> 2-Oxoglutarate + Ammonia + NADH + H+ (R00243, EC 1.4.1.2). Catalysed by glutamate dehydrogenase: lp12_1519, lp12_0249.
L-Glutamine => Ammonia. L-Glutamine + H2O <=> L-Glutamate + Ammonia (R00256, EC 3.5.1.2, 6.3.5.5). Catalysed by glutaminase: lp12_0245; carbamoyl-phosphate synthase large subunit: lp12_2618; carbamoyl-phosphate synthase small subunit: lp12_1964; phosphoribosylformylglycinamidine synthase subunit PurQ / glutaminase: lp12_1614.
2-Oxoglutarate => L-Glutamate. L-Aspartate + 2-Oxoglutarate <=> Oxaloacetate + L-Glutamate (R00355, EC 2.6.1.1). Catalysed by aspartate aminotransferase: lp12_0071, lp12_2525.

The pathway described above: Arginine biosynthesis - Legionella pneumophila subsp. pneumophila ATCC 43290 (serogroup 12)
KEGG pathway lpe00220
Class: Metabolism > Amino acid metabolism

[Modules complete in this genome]
Arginine biosynthesis, ornithine => arginine (M00844)
